Folate biosynthesis in Salmonella paratyphi A (strain ATCC 9150 / SARB42)
Subsystem of Path2Models BMID000000141401, a genome-scale metabolic model of Salmonella paratyphi A (strain ATCC 9150 / SARB42). It holds 28 reactions and 28 genes.
The model assigns no subsystems; reactions are grouped by the KEGG pathway of their KEGG reaction, so a group may be only a fragment of its pathway. Arrows are two-way because the pipeline did not curate directions.

1. dihydrofolate:NAD+ oxidoreductase (MNXR14999_i), EC 1.5.1.3
   H(+) + NADH(2-) + folate <-> dihydrofolate(2-) + NAD(+)  (intracellular)
   Genes: SPA0088

2. 5,6,7,8-tetrahydrofolate:NAD+ oxidoreductase (MNXR14705_i), EC 1.5.1.3
   H(+) + NADH(2-) + dihydrofolate(2-) <-> (6S)-5,6,7,8-tetrahydrofolate + NAD(+)  (intracellular)
   Genes: SPA0088

3. 5,6,7,8-tetrahydrofolate:NAD+ oxidoreductase (MNXR14706_i), EC 1.5.1.3
   2 H(+) + 2 NADH(2-) + folate <-> (6S)-5,6,7,8-tetrahydrofolate + 2 NAD(+)  (intracellular)
   Genes: SPA0088

4. 5,6,7,8-tetrahydrofolate:NADP+ oxidoreductase (MNXR1561_i), EC 1.5.1.3
   H(+) + dihydrofolate(2-) + NADPH <-> NADP(+) + (6S)-5,6,7,8-tetrahydrofolate  (intracellular)
   Genes: SPA0088 or MetaCyc_GH9O_111_MONOMER

5. dihydrofolate:NADP+ oxidoreductase (MNXR2269_i), EC 1.5.1.3
   H(+) + NADPH + folate <-> dihydrofolate(2-) + NADP(+)  (intracellular)
   Genes: SPA0088

6. 7,8-dihydropteroate:L-glutamate ligase (ADP-forming) (MNXR32670_i), EC 6.3.2.12, 6.3.2.17
   H(+) + dihydrofolate(2-) + ADP + phosphate <-> ATP + L-glutamate + 7,8-dihydropteroate  (intracellular)
   Genes: SPA0499 or MetaCyc_GH9O_603_MONOMER

7. 2-amino-4-hydroxy-6-hydroxymethyl-7,8-dihydropteridine-diphosphate:4-aminobenzoate 2-amino-4-hydroxydihydropteridine-6-methenyltransferase (MNXR55231_i), EC 2.5.1.15
   2-Amino-4-hydroxy-6-hydroxymethyl-7,8-dihydropteridine diphosphate + 4-aminobenzoate <-> diphosphate(3-) + 7,8-dihydropteroate  (intracellular)
   Genes: SPA3162 or MetaCyc_GH9O_4099_MONOMER

8. 2-amino-4-hydroxy-6-hydroxymethyl-7,8-dihydropteridine:4-aminobenzoate 2-amino-4-hydroxydihydropteridine-6-methenyltransferase (MNXR1587_i), EC 2.5.1.15
   H2O + 7,8-dihydropteroate <-> 4-aminobenzoate + 2-amino-6-(hydroxymethyl)-7,8-dihydropteridin-4-ol  (intracellular)
   Genes: SPA3162

9. ATP:2-amino-4-hydroxy-6-hydroxymethyl-7,8-dihydropteridine 6'-pyrophosphotransferase (MNXR55638_i), EC 2.7.6.3
   H(+) + 2-Amino-4-hydroxy-6-hydroxymethyl-7,8-dihydropteridine diphosphate + AMP <-> ATP + 2-amino-6-(hydroxymethyl)-7,8-dihydropteridin-4-ol  (intracellular)
   Genes: SPA0189

10. 2-amino-4-hydroxy-6-(D-erythro-1,2,3-trihydroxypropyl)-7,8-dihydropteridine glycolaldehyde-lyase (MNXR1567_i), EC 4.1.2.25
   7,8-dihydroneopterin <-> glycolaldehyde + 2-amino-6-(hydroxymethyl)-7,8-dihydropteridin-4-ol  (intracellular)
   Genes: SPA3074 or MetaCyc_GH9O_3991_MONOMER

11. 4-amino-4-deoxychorismate pyruvate-lyase (MNXR467_i), EC 4.1.3.38
   H(+) + pyruvate + 4-aminobenzoate <-> 4-amino-4-deoxychorismate(1-)  (intracellular)
   Genes: SPA1653 or MetaCyc_GH9O_2322_MONOMER

12. chorismate:L-glutamine aminotransferase (MNXR30623_i), EC 2.6.1.85
   chorismate(2-) + L-glutamine zwitterion <-> 4-amino-4-deoxychorismate(1-) + L-glutamate  (intracellular)
   Genes: SPA1049 or SPA3335 or MetaCyc_GH9O_515_MONOMER or MetaCyc_GH9O_1388_MONOMER or MetaCyc_GH9O_1518_MONOMER or MetaCyc_GH9O_4305_MONOMER

13. Tetrahydrofolyl-[Glu](n):L-glutamate gamma-ligase (ADP-forming) (MNXR36005_i), EC 6.3.2.17
   Tetrahydrofolyl-[Glu](n) + ATP + L-glutamate <-> Tetrahydrofolyl-[Glu](n) + ADP + phosphate  (intracellular)
   Genes: SPA0499

14. Tetrahydrofolate:L-glutamate gamma-ligase (ADP-forming) (MNXR55940_i), EC 6.3.2.17
   ATP + (6S)-5,6,7,8-tetrahydrofolate + L-glutamate <-> a tetrahydrofolate-glutamate + ADP + phosphate  (intracellular)
   Genes: SPA0499

15. GTP 8,9-lyase (cyclic pyranopterin monophosphate-forming) (MNXR61132_i), EC 4.1.99.18
   H2O + GTP <-> diphosphate(3-) + cyclic pyranopterin monophosphate hydrate  (intracellular)
   Genes: SPA1948 or SPA1950

16. R09395 (MNXR61133_i)
   cyclic pyranopterin monophosphate hydrate + 2 a sulfur acceptor <-> Molybdopterin  (intracellular)
   Genes: SPA1946 or SPA1947

17. R04638 (MNXR1717_i), EC 3.6.1.-, 3.6.1.n4
   H2O + 7,8-dihydroneopterin 3'-triphosphate(4-) <-> H(+) + diphosphate(3-) + 7,8-dihydroneopterin 3'-phosphate(2-)  (intracellular)
   Genes: MetaCyc_GH9O_1262_MONOMER

18. R04621 (MNXR1716_i), EC 3.6.1.-
   phosphate + 7,8-dihydroneopterin <-> 7,8-dihydroneopterin 3'-phosphate(2-) + H2O  (intracellular)

19. 5,6,7,8-tetrahydrofolate:NADP+ oxidoreductase (MNXR14707_i), EC 1.5.1.3
   2 H(+) + 2 NADPH + folate <-> 2 NADP(+) + (6S)-5,6,7,8-tetrahydrofolate  (intracellular)
   Genes: SPA0088

20. 7-aminomethyl-7-carbaguanine:NADP+ oxidoreductase (MNXR8748_i), EC 1.7.1.13
   3 H(+) + 7-cyano-7-deazaguanine + 2 NADPH <-> 7-ammoniomethyl-7-deazaguanine + 2 NADP(+)  (intracellular)
   Genes: SPA2832 or MetaCyc_GH9O_3681_MONOMER

21. GTP 8,9-hydrolase (MNXR59148_i), EC 3.5.4.16
   H(+) + H2O + GTP <-> Formamidopyrimidine nucleoside triphosphate  (intracellular)
   Genes: SPA0658

22. formamidopyrimidine nucleoside triphosphate amidohydrolase (MNXR59764_i), EC 3.5.4.16
   H2O + Formamidopyrimidine nucleoside triphosphate <-> 2 H(+) + formate + triaminopyrimidine triphosphate  (intracellular)
   Genes: SPA0658

23. 2,5-Diaminopyrimidine nucleoside triphosphate mutase (MNXR59765_i), EC 3.5.4.16
   H(+) + triaminopyrimidine triphosphate <-> 2,5-Diamino-6-(5'-triphosphoryl-3',4'-trihydroxy-2'-oxopentyl)- amino-4-oxopyrimidine  (intracellular)
   Genes: SPA0658

24. 2-Amino-4-hydroxy-6-(erythro-1,2,3-trihydroxypropyl) dihydropteridine triphosphate hydrolase (MNXR59688_i), EC 3.5.4.16
   H(+) + H2O + 7,8-dihydroneopterin 3'-triphosphate(4-) <-> 2,5-Diamino-6-(5'-triphosphoryl-3',4'-trihydroxy-2'-oxopentyl)- amino-4-oxopyrimidine  (intracellular)
   Genes: SPA0658

25. 7-carboxy-7-carbaguanine:ammonia ligase (ADP-forming) (MNXR19155_i), EC 6.3.4.20
   H(+) + H2O + 7-cyano-7-deazaguanine + ADP + phosphate <-> NH4(+) + ATP + 7-carboxy-7-deazaguanine  (intracellular)
   Genes: SPA2267

26. 6-carboxy-5,6,7,8-tetrahydropterin ammonia-lyase (MNXR61298_i), EC 4.3.99.3
   H(+) + 6-carboxy-5,6,7,8-tetrahydropterin <-> NH4(+) + 7-carboxy-7-deazaguanine  (intracellular)
   Genes: SPA2807

27. 2-amino-4-hydroxy-6-(erythro-1,2,3-trihydroxypropyl) dihydropteridine triphosphate lyase (MNXR4511_i), EC 4.2.3.12
   H(+) + triphosphate(4-) + 6-pyruvoyl-5,6,7,8-tetrahydropterin <-> H(+) + 7,8-dihydroneopterin 3'-triphosphate(4-)  (intracellular)
   Genes: SPA2805

28. 7,8-dihydroneopterin 3'-triphosphate acetaldehyde-lyase (6-carboxy-5,6,7,8-tetrahydropterin and triphosphate-forming) (MNXR19140_i), EC 4.1.2.50
   H(+) + H2O + 7,8-dihydroneopterin 3'-triphosphate(4-) <-> 2 H(+) + 6-carboxy-5,6,7,8-tetrahydropterin + triphosphate(4-) + acetaldehyde  (intracellular)
   Genes: SPA2805

Genes: SPA0088, MetaCyc_GH9O_111_MONOMER, SPA1049, SPA3335, MetaCyc_GH9O_515_MONOMER, MetaCyc_GH9O_1388_MONOMER, MetaCyc_GH9O_1518_MONOMER, MetaCyc_GH9O_4305_MONOMER, SPA1653, MetaCyc_GH9O_2322_MONOMER, SPA0499, MetaCyc_GH9O_603_MONOMER, SPA3162, MetaCyc_GH9O_4099_MONOMER, SPA0189, SPA3074, MetaCyc_GH9O_3991_MONOMER, SPA0658, SPA2805, SPA1948, SPA1950, SPA1946, SPA1947, SPA2807, SPA2267, SPA2832, MetaCyc_GH9O_3681_MONOMER, MetaCyc_GH9O_1262_MONOMER